Generated by homology with MetaCyc database (JunGeng/Microbiota-D3): (5Z)-dodecenoate biosynthesis II
Organism: an organism or community that the file does not name
3 reactions and 3 genes.

- Decanoyl-ACP + oxygen → hydrogen peroxide + O-(S-2E-decenoylpantetheine-4'-phosphoryl)-L-serine residue in the system. decanoate oxidase (EC 1.3.3.6), encoded by WP_024854106.1.
- O-(S-2E-decenoylpantetheine-4'-phosphoryl)-L-serine residue ⇌ Cis-delta-3-decenoyl-ACPs in the system. trans-2-decenoyl-ACP isomerase;(2E)-dec-2-enoyl-[acp] isomerase;trans-2-decenoyl-[acyl-carrier-protein] isomerase;trans-2-decenoyl-[acyl-carrier protein] isomerase (EC 5.3.3.14), encoded by WP_024854103.1 or WP_024854106.1. Rhea 23571; KEGG R07639.
- Cis-delta-3-decenoyl-ACPs + Malonyl-acyl-carrierprotein- + H+ → Acyl carrier protein + CO2 + O-[S-3-oxo-(5Z-dodecenoylpantetheine)-4'-phosphoryl]-L-serine residue in the system. (5Z)-3-oxo-dodec-5-enoyl-[acp] synthase;beta-keto-cis-Delta5-dodecenoyl-[acp] synthase (EC 2.3.1.179, 2.3.1.41), encoded by WP_024854101.1. PMID 11566998.